AGORA2 Escherichia coli HS: Tryptophan metabolism
Organism: Escherichia coli HS
18 reactions and 27 genes.

reaction | equation | compartment | EC | gene rule | PMID
5-Hydroxy-L-Tryptophan Decarboxy-Lyase | 5-hydroxy-L-tryptophan + H+ -> CO2 + Serotonin | cytosol | 4.1.1.28 | WP_001005579.1 or ECHS_RS20610 | -
5-Hydroxykynurenamine Decarboxy-Lyase | 5-hydroxykynurenine + H+ -> 5-Hydroxykynurenamine + CO2 | cytosol | 4.1.1.28 | WP_001005579.1 or ECHS_RS20610 | -
Acetyl Coenzyme A C-Acetyltransferase | 2 Acetyl-CoA <-> Acetoacetyl-CoA + CoA | cytosol | 2.3.1.9 | (ECHS_RS12330 or WP_000438729.1 or ECHS_RS11725 or WP_000531931.1 or ECHS_RS20025) or (WP_000786549.1 or ECHS_RS14745 or ECHS_RS20025 or ECHS_RS11725 or WP_000656031.1 or ECHS_RS12330) | -
anthranilate synthase | chorismate + L-glutamine -> anthranilate + L-glutamate + H+ + Pyruvate | cytosol | 4.1.3.27 | 331112.6.1338_2_5.peg or 331112.6.1339_1.peg | -
anthranilate phosphoribosyltransferase | anthranilate + 5-Phospho-alpha-D-ribose 1-diphosphate -> Diphosphate + N-(5-Phospho-D-ribosyl)anthranilate | cytosol | 2.4.2.18 | 331112.6.1338_2_5.peg | -
phosphoribosylanthranilate isomerase | N-(5-Phospho-D-ribosyl)anthranilate <-> 1-(2-Carboxyphenylamino)-1-deoxy-D-ribulose 5-phosphate | cytosol | 5.3.1.24 | 331112.6.1337_9_6.peg | -
indole-3-glycerol-phosphate synthase | 1-(2-Carboxyphenylamino)-1-deoxy-D-ribulose 5-phosphate + H+ -> C-(3-Indolyl)-glycerol 3-phosphate + CO2 + H2O | cytosol | 4.1.1.48 | 331112.6.1337_9_6.peg | -
tryptophan synthase (indoleglycerol phosphate) | C-(3-Indolyl)-glycerol 3-phosphate + L-serine -> Glyceraldehyde 3-phosphate + H2O + L-tryptophan | cytosol | 4.2.1.20 | 331112.6.1335_10.peg or 331112.6.1336_11.peg | -
(1S,2R)-1-C-(indol-3-yl)glycerol 3-phosphate | C-(3-Indolyl)-glycerol 3-phosphate <-> Glyceraldehyde 3-phosphate + Indole | cytosol | 4.2.1.20 | (ECHS_RS06750 and ECHS_RS06745) or ECHS_RS02170 | -
tryptophan synthase (indole) | Indole + L-serine -> H2O + L-tryptophan | cytosol | 4.2.1.122, 4.2.1.20 | (ECHS_RS06745 and ECHS_RS06750) or ECHS_RS02170 | -
L-Tryptophan Decarboxy-Lyase | H+ + L-tryptophan -> CO2 + Tryptamine | cytosol | 4.1.1.28 | ECHS_RS20610 or WP_001005579.1 | -
Tryptophan 2-monooxygenase | O2 + L-tryptophan -> CO2 + H2O + Indole-3-acetamide | cytosol | 1.13.12.3 | - | -
Tryptophanase (L-tryptophan) irreversible | H2O + L-tryptophan -> Indole + Ammonium + Pyruvate | cytosol | - | - | -
anthranilate synthase 2 | chorismate + Ammonium -> anthranilate + H2O + H+ + Pyruvate | cytosol | 4.1.3.27 | (ECHS_RS06760 and ECHS_RS06765) or (WP_000052173.1 or ECHS_RS02000) | -
5-(2-Formylethyl)-4,6-dihydroxypicolinate: NADP+ Oxidoreductase | 5-(beta-Formylethyl)-4,6-dihydroxypicolinate + H2O + NADP+ <-> 5-(beta-Carboxyethyl)-4,6-dihydroxypicolinate + 2 H+ + NADPH | cytosol | - | ECHS_RS17885 or WP_000799956.1 | -
5-(2-Formylethyl)-4,6-dihydroxypicolinate: NAD+ Oxidoreductase | 5-(beta-Formylethyl)-4,6-dihydroxypicolinate + H2O + NAD+ <-> 5-(beta-Carboxyethyl)-4,6-dihydroxypicolinate + 2 H+ + NADH | cytosol | - | ECHS_RS17885 or WP_000799956.1 | -
Catalase | 2 3-hydroxyanthranilate + 4 O2 -> Cinnavalininate + 2 Hydrogen peroxide + 4 H+ + 2 superoxide | cytosol | 1.11.1.6 | ECHS_RS08980 or ECHS_RS20540 | -
Picolinic Acid Decarboxylase | cis,cis-2-amino-3-(3-oxoprop-1-enyl)but-2-enedioate + H+ -> 2-aminomuconate 6-semialdehyde(1-) + CO2 | cytosol | 4.1.1.45 | WP_001265681.1 | -

Genes: WP_001005579.1, ECHS_RS20610, ECHS_RS12330, WP_000438729.1, ECHS_RS11725, WP_000531931.1, ECHS_RS20025, WP_000786549.1, ECHS_RS14745, WP_000656031.1, 331112.6.1338_2_5.peg, 331112.6.1339_1.peg, ECHS_RS06760, ECHS_RS06765, WP_000052173.1, ECHS_RS02000, ECHS_RS17885, WP_000799956.1, ECHS_RS08980, ECHS_RS20540, 331112.6.1337_9_6.peg, WP_001265681.1, 331112.6.1335_10.peg, 331112.6.1336_11.peg, ECHS_RS06745, ECHS_RS06750, ECHS_RS02170